One subsystem of Prevotella_copri (ChildrenGutMicrobialGEMs), a genome-scale metabolic model of an organism that the file does not name: 8 reactions.

reaction | equation | compartment | EC | gene rule | PMID
ATP:pyridoxal 5'-phosphotransferase | ATP + Pyridoxal ⇌ ADP + Pyridoxal phosphate | cyrosol | 2.7.1.35 | - | -
ATP:pyridoxal 5'-phosphotransferase | ATP + PM ⇌ ADP + Pyridoxamine phosphate | cyrosol | 2.7.1.35 | - | -
ATP:pyridoxal 5'-phosphotransferase | ATP + Pyridoxol ⇌ ADP + Pyridoxine phosphate | cyrosol | 2.7.1.- | - | -
O-Phospho-4-hydroxy-L-threonine phospho-lyase (adding water) | H2O + 4-(Phosphonooxy)-threonine → H+ + Phosphate + 4-Hydroxy-L-threonine | cyrosol | 4.2.3.1 | - | -
D-erythrose 4-phosphate:NAD+ oxidoreductase | H2O + NAD + D-Erythrose4-phosphate → 2 H+ + NADH + 4-Phosphoerythronate | cyrosol | 1.2.1.72 | - | -
O-Phospho-4-hydroxy-L-threonine:2-oxoglutarate aminotransferase | 2-Oxoglutarate + 4-(Phosphonooxy)-threonine ⇌ L-Glutamate + 2-Oxo-3-hydroxy-4-phosphobutanoate | cyrosol | 2.6.1.52 | - | -
NAD-dependent threonine 4-phosphate dehydrogenase | NAD + 4-(Phosphonooxy)-threonine ⇌ H+ + NADH + 2-Amino-3-oxo-4-phosphonooxybutyrate | cyrosol | 1.1.1.262 | - | -
rxn05116 | H+ + 2-Amino-3-oxo-4-phosphonooxybutyrate → CO2 + 3-Amino-2-oxopropyl phosphate | cyrosol | - | unknown gene | -

Subsystem: Vitamin B6 metabolism